One subsystem of The Consensus Genome-Scale Metabolic Model of Yeast (hongzhonglu/digital_cell_course), a genome-scale metabolic model of Saccharomyces cerevisiae S288C: 41 reactions and 1 gene.

1. ceramide-2' (sphinganine:n-C24:0OH) transport
   ceramide-2' (C24) [endoplasmic reticulum] ⇌ ceramide-2' (C24) [Golgi]
   Evidence: PMID 12484746

2. ceramide-2' (sphinganine:n-C26:0OH) transport
   ceramide-2' (C26) [endoplasmic reticulum] ⇌ ceramide-2' (C26) [Golgi]
   Evidence: PMID 12484746

3. ceramide-3 (Phytosphingosine:n-C24:0OH) transport
   ceramide-3 (C24) [endoplasmic reticulum] ⇌ ceramide-3 (C24) [Golgi]
   Evidence: PMID 12484746

4. ceramide-3 (Phytosphingosine:n-C26:0OH) transport
   ceramide-3 (C26) [endoplasmic reticulum] ⇌ ceramide-3 (C26) [Golgi]
   Evidence: PMID 12484746

5. ceramide transport
   ceramide-1 (C24) [Golgi] ⇌ ceramide-1 (C24) [endoplasmic reticulum]

6. ceramide transport
   ceramide-2 (C24) [Golgi] ⇌ ceramide-2 (C24) [endoplasmic reticulum]

7. ceramide transport
   ceramide-4 (C24) [Golgi] ⇌ ceramide-4 (C24) [endoplasmic reticulum]

8. ceramide transport
   ceramide-1 (C26) [Golgi] ⇌ ceramide-1 (C26) [endoplasmic reticulum]

9. ceramide transport
   ceramide-2 (C26) [Golgi] ⇌ ceramide-2 (C26) [endoplasmic reticulum]

10. ceramide transport
   ceramide-4 (C26) [Golgi] ⇌ ceramide-4 (C26) [endoplasmic reticulum]

11. IPC transport
   inositol-P-ceramide A (C24) [Golgi] ⇌ inositol-P-ceramide A (C24) [endoplasmic reticulum]

12. IPC transport
   inositol-P-ceramide B (C24) [Golgi] ⇌ inositol-P-ceramide B (C24) [endoplasmic reticulum]

13. IPC transport
   inositol-P-ceramide B' (C24) [Golgi] ⇌ inositol-P-ceramide B' (C24) [endoplasmic reticulum]

14. IPC transport
   inositol-P-ceramide C (C24) [Golgi] ⇌ inositol-P-ceramide C (C24) [endoplasmic reticulum]

15. IPC transport
   inositol-P-ceramide D (C24) [Golgi] ⇌ inositol-P-ceramide D (C24) [endoplasmic reticulum]

16. IPC transport
   inositol-P-ceramide A (C26) [Golgi] ⇌ inositol-P-ceramide A (C26) [endoplasmic reticulum]

17. IPC transport
   inositol-P-ceramide B (C26) [Golgi] ⇌ inositol-P-ceramide B (C26) [endoplasmic reticulum]

18. IPC transport
   inositol-P-ceramide B' (C26) [Golgi] ⇌ inositol-P-ceramide B' (C26) [endoplasmic reticulum]

19. IPC transport
   inositol-P-ceramide C (C26) [Golgi] ⇌ inositol-P-ceramide C (C26) [endoplasmic reticulum]

20. IPC transport
   inositol-P-ceramide D (C26) [Golgi] ⇌ inositol-P-ceramide D (C26) [endoplasmic reticulum]

21. M(IP)2C transport
   inositol phosphomannosylinositol phosphoceramide A (C24) [Golgi] ⇌ inositol phosphomannosylinositol phosphoceramide A (C24) [endoplasmic reticulum]

22. M(IP)2C transport
   inositol phosphomannosylinositol phosphoceramide B (C24) [Golgi] ⇌ inositol phosphomannosylinositol phosphoceramide B (C24) [endoplasmic reticulum]

23. M(IP)2C transport
   inositol phosphomannosylinositol phosphoceramide B' (C24) [Golgi] ⇌ inositol phosphomannosylinositol phosphoceramide B' (C24) [endoplasmic reticulum]

24. M(IP)2C transport
   inositol phosphomannosylinositol phosphoceramide C (C24) [Golgi] ⇌ inositol phosphomannosylinositol phosphoceramide C (C24) [endoplasmic reticulum]

25. M(IP)2C transport
   inositol phosphomannosylinositol phosphoceramide D (C24) [Golgi] ⇌ inositol phosphomannosylinositol phosphoceramide D (C24) [endoplasmic reticulum]

26. M(IP)2C transport
   inositol phosphomannosylinositol phosphoceramide A (C26) [Golgi] ⇌ inositol phosphomannosylinositol phosphoceramide A (C26) [endoplasmic reticulum]

27. M(IP)2C transport
   inositol phosphomannosylinositol phosphoceramide B (C26) [Golgi] ⇌ inositol phosphomannosylinositol phosphoceramide B (C26) [endoplasmic reticulum]

28. M(IP)2C transport
   inositol phosphomannosylinositol phosphoceramide B' (C26) [Golgi] ⇌ inositol phosphomannosylinositol phosphoceramide B' (C26) [endoplasmic reticulum]

29. M(IP)2C transport
   inositol phosphomannosylinositol phosphoceramide C (C26) [Golgi] ⇌ inositol phosphomannosylinositol phosphoceramide C (C26) [endoplasmic reticulum]

30. M(IP)2C transport
   inositol phosphomannosylinositol phosphoceramide D (C26) [Golgi] ⇌ inositol phosphomannosylinositol phosphoceramide D (C26) [endoplasmic reticulum]

31. MIPC transport
   mannosylinositol phosphorylceramide A (C24) [Golgi] ⇌ mannosylinositol phosphorylceramide A (C24) [endoplasmic reticulum]

32. MIPC transport
   mannosylinositol phosphorylceramide B (C24) [Golgi] ⇌ mannosylinositol phosphorylceramide B (C24) [endoplasmic reticulum]

33. MIPC transport
   mannosylinositol phosphorylceramide B' (C24) [Golgi] ⇌ mannosylinositol phosphorylceramide B' (C24) [endoplasmic reticulum]

34. MIPC transport
   mannosylinositol phosphorylceramide C (C24) [Golgi] ⇌ mannosylinositol phosphorylceramide C (C24) [endoplasmic reticulum]

35. MIPC transport
   mannosylinositol phosphorylceramide D (C24) [Golgi] ⇌ mannosylinositol phosphorylceramide D (C24) [endoplasmic reticulum]

36. MIPC transport
   mannosylinositol phosphorylceramide A (C26) [Golgi] ⇌ mannosylinositol phosphorylceramide A (C26) [endoplasmic reticulum]

37. MIPC transport
   mannosylinositol phosphorylceramide B (C26) [Golgi] ⇌ mannosylinositol phosphorylceramide B (C26) [endoplasmic reticulum]

38. MIPC transport
   mannosylinositol phosphorylceramide B' (C26) [Golgi] ⇌ mannosylinositol phosphorylceramide B' (C26) [endoplasmic reticulum]

39. MIPC transport
   mannosylinositol phosphorylceramide C (C26) [Golgi] ⇌ mannosylinositol phosphorylceramide C (C26) [endoplasmic reticulum]

40. MIPC transport
   mannosylinositol phosphorylceramide D (C26) [Golgi] ⇌ mannosylinositol phosphorylceramide D (C26) [endoplasmic reticulum]

41. UDP-N-acetylglucosamine transporter YEA4
   UDP-N-acetyl-alpha-D-glucosamine [endoplasmic reticulum] ⇌ UDP-N-acetyl-alpha-D-glucosamine [Golgi]
   Genes: YEA4
   Note: added after new annotation (PR #142)

Subsystem: Transport [er, g]